One subsystem of 2702.437 (emmamglass/bacterialvaginosis_interactions), a genome-scale metabolic model of Gardnerella vaginalis: 8 reactions and 6 genes.
The model file names no subsystems; reactions are grouped by the subsystem or pathway that their identifiers have in BiGG, VMH, KEGG or MetaCyc, so a group may be only a fragment of its pathway.
The model names genes by KEGG entries, such as lje:BUE77_02575. These are probably homologs, not this organism's own genes.

- Bactoprenyl diphosphate + H2O → Undecaprenylphosphate + Phosphate + 2 H+ in the cytosol. Undecaprenyl-diphosphate phosphohydrolase (EC 3.6.1.27), encoded by lje:BUE77_02575.
- UDPMurAc(oyl-L-Ala-D-gamma-Glu-L-Lys-D-Ala-D-Ala) + Undecaprenylphosphate ⇌ MurAc(oyl-L-Ala-D-gamma-Glu-L-Lys-D-Ala-D-Ala)-diphospho- undecaprenol + UMP in the cytosol. Udpmurac(Oyl-L-Ala-D-Gamma-Glu-L-Lys-D-Ala-D-Ala):Undecaprenyl-Phosphate Phospho-N-Acetylmuramoyl-Pentapeptide-Transferase (EC 2.7.8.13), encoded by gvh:HMPREF9231_1086.
- Undecaprenylphosphate + UDP-N-acetylmuramoyl-L-alanyl-D-glutamyl-6-carboxy-L-lysyl-D-alanyl- D-alanine ⇌ UMP + Undecaprenyl-diphospho-N-acetylmuramoyl-L-alanyl-D-glutamyl-meso-2-6-diaminopimeloyl-D-alanyl-D-alanine in the cytosol. Udp-N-Acetylmuramoyl-L-Alanyl-Gamma-D-Glutamyl-Meso-2,6-Diaminopimeloyl-D-Alanyl-D-Alanine:Undecaprenyl-Phosphate Phospho-N-Acetylmuramoyl-Pentapeptide-Transferase (EC 2.7.8.13), encoded by gvh:HMPREF9231_1086.
- Undecaprenyl-diphospho-N-acetylmuramoyl-L-alanyl-D-glutamyl-meso-2-6-diaminopimeloyl-D-alanyl-D-alanine + UDP-N-acetylglucosamine ⇌ Undecaprenyl-diphospho-N-acetylmuramoyl--N-acetylglucosamine-L-ala-D-glu-meso-2-6-diaminopimeloyl-D-ala-D-ala + UDP in the cytosol. Udp-N-Acetyl-D-Glucosamine:Undecaprenyl-Diphospho-N-Acetylmuramoyl-L-Alanyl-Gamma-D-Glutamyl-Meso-2,6-Diaminopimeloyl-D-Alanyl-D-Alanine 4-Beta-N-Acetylglucosaminlytransferase (EC 2.4.1.227), encoded by gvh:HMPREF9231_1083 or lxy:O159_16300.
- MurAc(oyl-L-Ala-D-gamma-Glu-L-Lys-D-Ala-D-Ala)-diphospho- undecaprenol + UDP-N-acetylglucosamine ⇌ Undecaprenyl-diphospho-N-acetylmuramoyl-(N-acetylglucosamine)-L-alanyl-gamma-D-glutamyl-L-lysyl-D-alanyl-D-alanine + UDP in the cytosol. Udp-N-Acetyl-D-Glucosamine:N-Acetyl-Alpha-D-Muramyl(Oyl-L-Ala-Gamma-D-Glu-L-Lys-D-Ala-D-Ala)-Diphosphoundecaprenol 4-Beta-N-Acetylglucosaminlytransferase (EC 2.4.1.227), encoded by gvh:HMPREF9231_1083 or lxy:O159_16300.
- UDP-N-acetylmuramoyl-L-alanyl-D-glutamyl-L-lysine + ATP + Ala-Ala ⇌ UDP-N-acetylmuramoyl-L-alanyl-D-glutamyl-L-lysyl-D-alanyl-D-alanine + ADP + Phosphate + H+ in the cytosol. Udp-N-Acetylmuramoyl-L-Alanyl-D-Glutamyl-L-Lysine:Alanyl-D-Alanine Ligase (Adp-Forming) (EC 6.3.2.10), encoded by gvh:HMPREF9231_1087 or slac:SKTS_14590.
- ATP + L-Lysine + UDP-N-acetylmuramoyl-L-alanyl-D-glutamate → UDP-N-acetylmuramoyl-L-alanyl-gamma-D-glutamyl-L-lysine + ADP + Phosphate + H+ in the cytosol. UDP-N-acetylmuramoyl-L-alanyl-D-glutamate:L-lysine ligase (EC 6.3.2.7), no gene assigned.
- UDP-N-acetylmuramoyl-L-alanyl-gamma-D-glutamyl-L-lysine + ATP + Ala-Ala → UDPMurAc(oyl-L-Ala-D-gamma-Glu-L-Lys-D-Ala-D-Ala) + ADP + Phosphate + H+ in the cytosol. UDP-N-acetylmuramoyl-L-alanyl-D-glutamyl-L-lysine:alanyl-D-alanine (EC 6.3.2.10), no gene assigned.

Subsystem: Peptidoglycan biosynthesis